AGORA2 Campylobacter jejuni subsp jejuni ICDCCJ07001, a genome-scale metabolic model of Campylobacter jejuni subsp jejuni ICDCCJ07001: subsystems with one or two reactions

Benzoate degradation
- 2-Hydroxymuconate ⇌ 4-Oxalocrotonate in the cytosol. 4-oxalocrotonate tautomerase (EC 5.3.2.6), encoded by ICDCCJ07001_RS01285.
- 2-Carboxy-2,5-dihydro-5-oxofuran-2-acetate + H+ → 5-Oxo-4,5-dihydrofuran-2-acetate + CO2 in the cytosol. 4-carboxymuconolactone decarboxylase (EC 4.1.1.44), encoded by ICDCCJ07001_RS07770.

Purine catabolism
- 5-amino-1-(5-phospho-D-ribosyl)imidazole-4-carboxylate + H+ → 5-amino-1-(5-phospho-D-ribosyl)imidazole + CO2 in the cytosol. 5aizc decarboxylase (EC 4.1.1.21), encoded by (ICDCCJ07001_RS03360 and unknown gene) or ICDCCJ07001_RS03360.
- Adenosine + H2O → Adenine + D-ribose in the cytosol. adenosine hydrolase (EC 3.2.2.8), encoded by ICDCCJ07001_RS01615.

Pentose and glucuronate interconversions
- D-ribulose 5-phosphate(2-) ⇌ D-Arabinose 5-phosphate in the cytosol. arabinose-5-phosphate isomerase (EC 5.3.1.13), encoded by ICDCCJ07001_RS07260.
- L-Ribulose 5-phosphate ⇌ L-Xylulose 5-phosphate in the cytosol. L-ribulose-5-phosphate 3-epimerase (EC 5.1.3.22, 5.-.-.-), encoded by 757425.3.507_38.peg.

Fatty acid oxidation
- acyl carrier protein + Acetyl-CoA ⇌ Acetyl-ACP + CoA in the cytosol. Acetyl Coenzyme A Acp Transacylase (EC 2.3.1.38), encoded by (ICDCCJ07001_RS01555 or ICDCCJ07001_RS06625) and ICDCCJ07001_RS02150.
- acyl carrier protein + Malonyl-CoA ⇌ CoA + Malonyl-[acyl-carrier protein] in the cytosol. Malonyl Coenzyme A-Acp Transacylase (EC 2.3.1.85), encoded by ICDCCJ07001_RS00590.

Nucleotide salvage pathway
- Adenine + 5-Phospho-alpha-D-ribose 1-diphosphate → AMP + Diphosphate in the cytosol. Adenine Phosphoribosyltransferase (EC 2.4.2.7, 2.4.2.8), encoded by ICDCCJ07001_RS04700.
- 5-Phospho-alpha-D-ribose 1-diphosphate + uracil → Diphosphate + UMP in the cytosol. uracil phosphoribosyltransferase (EC 2.4.2.9), encoded by ICDCCJ07001_RS06550 and unknown gene.

Beta-alanine metabolism
- L-aspartate + H+ → beta-alanine + CO2 in the cytosol. Aspartate 1-Decarboxylase (EC 4.1.1.11, 4.1.1.15), encoded by 757425.3.348.peg.

Aminobenzoate degradation
- Benzamide + H2O → benzoate + Ammonium in the cytosol. Acylamide aminohydrolase (EC 3.5.1.4), encoded by ICDCCJ07001_RS04875.

Transport, extracellular
- Benzamide [extracellular space] ⇌ Benzamide [periplasm]. Benzamide diffusion extracellular to periplasm, no gene assigned.

Glyoxylate and dicarboxylate metabolism
- Formate + NAD+ → CO2 + NADH in the cytosol. Formate Dehydrogenase (EC 1.2.1.2), encoded by ICDCCJ07001_RS07575.

Starch and sucrose metabolism
- CTP + D-Glucose 1-phosphate + H+ ⇌ CDPglucose + Diphosphate in the cytosol. Glucose-1-phosphate cytidylyltransferase (EC 2.7.7.33), encoded by ICDCCJ07001_RS07210.

Nucleotide sugar metabolism
- dTTP + D-Glucose 1-phosphate + H+ → dTDP-glucose(2-) + Diphosphate in the cytosol. Glucose-1-Phosphate Thymidylyltransferase (EC 2.7.7.24), no gene assigned.
- dTDP-glucose(2-) → dTDP-4-dehydro-6-deoxy-alpha-D-glucose(2-) + H2O in the cytosol. DTDPglucose 4, 6-Dehydratase (EC 4.2.1.46), no gene assigned.

Galactose metabolism
- D-Glucose 1-phosphate + H+ + UTP ⇌ Diphosphate + UDPglucose in the cytosol. UTP-Glucose-1-Phosphate Uridylyltransferase (EC 2.7.7.9), encoded by ICDCCJ07001_RS07690.
- UDPglucose ⇌ UDP-D-galactose(2-) in the cytosol. UDPglucose 4-Epimerase (EC 5.1.3.2), encoded by ICDCCJ07001_RS05775 or ICDCCJ07001_RS07230 or ICDCCJ07001_RS07195.

tRNA Charging
- L-Glutamyl-tRNA(Glu) + H+ + NADPH → L-Glutamate 1-semialdehyde + NADP+ + tRNA (Glu) in the cytosol. glutamyl-tRNA reductase (EC 1.2.1.70), encoded by ICDCCJ07001_RS02595.
- ATP + L-glutamate + tRNA (Glu) → AMP + L-Glutamyl-tRNA(Glu) + Diphosphate in the cytosol. Glutamyl-tRNA synthetase (EC 6.1.1.17), encoded by ICDCCJ07001_RS06560.

Miscellaneous
- CO2 + H2O ⇌ H+ + Bicarbonate in the cytosol. Carboxylic Acid Dissociation (EC 4.2.1.1), encoded by ICDCCJ07001_RS01125.

Pyrimidine catabolism
- dUMP + H2O → Deoxyuridine + phosphate in the cytosol. 5-Nucleotidase (dUMP) (EC 3.1.3.5, 3.1.3.89), encoded by ICDCCJ07001_RS01385.

Oxidative phosphorylation
- H2O + Diphosphate → H+ + 2 phosphate in the cytosol. Inorganic Diphosphatase (EC 3.6.1.1), encoded by ICDCCJ07001_RS03070.

Others
- NADP+ + Protein dithiol ⇌ H+ + NADPH + Protein disulfide in the cytosol. NADPH protein-disulfide oxidoreductase, encoded by ICDCCJ07001_RS02910.
- H2O + Peptide-L-methionine + Oxidized thioredoxin ⇌ Peptide-L-methionine (R)-S-oxide + Reduced thioredoxin in the cytosol. Peptide-methionine thioredoxin-disulfide S-oxidoreductase, encoded by ICDCCJ07001_RS05685.

Zeatin biosynthesis
- 2-[(2R,5Z)-2-Carboxy-4-methylthiazol-5(2H)-ylidene]ethyl phosphate ⇌ 4-Methyl-5-[2-(phosphonooxy)ethyl]-1,3-thiazole-2-carboxylate in the cytosol. Thiazole tautomerase (TenI), encoded by 757425.3.1181_3.peg.

Sulfur metabolism
- H+ + NADPH + Oxidized thioredoxin ⇌ NADP+ + Reduced thioredoxin in the cytosol. Thioredoxin reductase (EC 1.8.1.9), no gene assigned.